Transport, ER membrane to vacuolar membrane in Yarrowia lipolytica
Subsystem of Genome-scale model of Yarrowia lipolytica W29 (Wheeldon-Lab/iyali26_gem), a genome-scale metabolic model of Yarrowia lipolytica. It holds 7 reactions.

1. phosphatidate transport, ER membrane-vacuolar membrane
   phosphatidate [endosomal membrane] ⇌ phosphatidate [vacuolar membrane]

2. 1-phosphatidyl-1D-myo-inositol transport, ER membrane-vacuolar membrane
   1-phosphatidyl-1D-myo-inositol [endosomal membrane] ⇌ 1-phosphatidyl-1D-myo-inositol [vacuolar membrane]

3. phosphatidyl-L-serine transport, ER membrane-vacuolar membrane
   phosphatidyl-L-serine [endosomal membrane] ⇌ phosphatidyl-L-serine [vacuolar membrane]

4. phosphatidylethanolamine transport, vacuolar membrane-ER membrane
   phosphatidylethanolamine [vacuolar membrane] ⇌ phosphatidylethanolamine [endosomal membrane]

5. 1-phosphatidyl-1D-myo-inositol 3-phosphate transport, vacuolar membrane-ER membrane
   1-phosphatidyl-1D-myo-inositol 3-phosphate [vacuolar membrane] ⇌ 1-phosphatidyl-1D-myo-inositol 3-phosphate [endosomal membrane]

6. 1-phosphatidyl-1D-myo-inositol 3-phosphate transport, vacuolar membrane-Golgi membrane
   1-phosphatidyl-1D-myo-inositol 3-phosphate [vacuolar membrane] ⇌ 1-phosphatidyl-1D-myo-inositol 3-phosphate [Golgi membrane]

7. 1-phosphatidyl-1D-myo-inositol 3,5-bisphosphate transport, vacuolar membrane-cell envelope
   1-phosphatidyl-1D-myo-inositol 3,5-bisphosphate [vacuolar membrane] ⇌ 1-phosphatidyl-1D-myo-inositol 3,5-bisphosphate [endosome]